bin_25_unicycler (gzampieri/coco_paper): Reactions with no subsystem
Organism: an organism or community that the file does not name
13 reactions and 12 genes.

reaction | equation | compartment | EC | gene rule | PMID
ASR2: Arsenate reductase (thioredoxin) | Arsenate + Reduced thioredoxin → Arsenite + H2O + Oxidized thioredoxin | cytosol | 1.20.4.4 | - | -
HHDDI_1: 2-hydroxyhepta-2,4-diene-1,7-dioate isomerase | 2-Hydroxyhepta-2-4-dienedioate ⇌ 2-Oxohept-3-ene-1,7-dioate | cytosol | - | - | -
ICH: IMP cyclohydrolase | 5-Formamido-1-(5-phospho-D-ribosyl)imidazole-4-carboxamide → H2O + IMP | cytosol | 3.5.4.10 | bin_25_unicycler__11_33 | -
NOX: NADH oxidase | H+ + NADH + O2 → Hydrogen peroxide + NAD+ | cytosol | 1.6.3.3 | bin_25_unicycler__3_35 and bin_25_unicycler__3_36 | -
PGK_1: Phosphoglycerate kinase | 3-Phospho-D-glyceroyl phosphate + ADP ⇌ 3-Phospho-D-glycerate + ATP | cytosol | - | bin_25_unicycler__13_38 | -
SCYSSL_1: SCYSSL | 2 Reduced glutathione + S-Sulfo-L-cysteine ⇌ L-Cysteine + Oxidized glutathione + H+ + Sulfite | cytosol | - | - | -
CYSLY3: Cysteine lyase (nadph) | L-Cysteine + H+ + NADPH → L-Alanine + Hydrogen sulfide + NADP+ | cytosol | - | bin_25_unicycler__4_22 | -
Growth: Biomass reaction | 0.000215957 10-Formyltetrahydrofolate + 0.497466 L-Alanine + 0.000215957 S-Adenosyl-L-methionine + 0.286451 L-Arginine + 0.233442 L-Asparagine + 0.233442 L-Aspartate + 52.4155 ATP + 0.00504062 Calcium + 0.00504062 Chloride + 0.000557809 CoA + 9.68419e-05 Co2+ + 0.129292 CTP + 0.000686609 Cu2+ + 0.0886878 L-Cysteine + 0.0253397 DATP + 0.0261638 DCTP + 0.0261638 DGTP + 0.0253397 DTTP + 0.000215957 FAD + 0.00650293 Fe2+ + 0.00756142 Fe3+ + 0.254849 L-Glutamine + 0.254849 L-Glutamate + 0.59329 Glycine + 0.208303 GTP + 47.0666 H2O + 0.0917461 L-Histidine + 0.281354 L-Isoleucine + 0.189029 Potassium + 0.436303 L-Leucine + 0.332324 L-Lysine + 0.148832 L-Methionine + 0.00840103 Magnesium + 0.000215957 5,10-Methylenetetrahydrofolate + 0.000669178 Mn2+ + 9.68419e-05 Menaquinol 8 + 0.00177318 NAD+ + 0.000432883 NADP+ + 0.179414 L-Phenylalanine + 0.214074 L-Proline + 0.000215957 Pyridoxal 5'-phosphate + 0.000215957 Riboflavin + 0.208977 L-Serine + 0.004201 Sulfate + 0.000215957 5,6,7,8-Tetrahydrofolate + 0.000215957 Thiamine diphosphate + 0.245675 L-Threonine + 0.0550478 L-Tryptophan + 0.133541 L-Tyrosine + 0.0968419 Undecaprenyl-diphospho-N-acetylmuramoyl-(N-acetylglucosamine)-L-ala-D-glu-meso-2,6-diaminopimeloyl-D-ala-D-ala + 0.139553 UTP + 0.409798 L-Valine + 0.000330231 Zinc → 52.2462 ADP + 52.2462 H+ + 52.242 Phosphate + 0.749462 Diphosphate | cytosol | - | - | -
AOR_CL: Acetaldehyde:ferredoxin oxidoreductase | Acetaldehyde + H2O + Ferredoxin (oxidized form 4:2) → Acetate + 3 H+ + Ferredoxin (reduced form 4:2) | cytosol | - | bin_25_unicycler__15_5 | -
FRNDPR2r_1: Ferredoxin : nadp reductase | H+ + NADH + 2 NADP+ + Ferredoxin (reduced form 4:2) → NAD+ + 2 NADPH + Ferredoxin (oxidized form 4:2) | cytosol | - | bin_25_unicycler__4_95 | -
CPPPGOAN2_1: Oxygen Independent coproporphyrinogen-III oxidase | 2 S-Adenosyl-L-methionine + Coproporphyrinogen III + 2 NADPH + 2 Ferredoxin (oxidized form 4:2) → 2 CO2 + 2 5'-Deoxyadenosine + 2 H+ + 2 L-Methionine + 2 NADP+ + Protoporphyrinogen IX + 2 Ferredoxin (reduced form 4:2) | cytosol | - | bin_25_unicycler__9_53 | -
POR_2: Pyruvate synthase | CoA + Pyruvate + Ferredoxin (oxidized form 4:2) ⇌ Acetyl-CoA + CO2 + H+ + Ferredoxin (reduced form 4:2) | cytosol | - | bin_25_unicycler__4_103 and bin_25_unicycler__4_104 and bin_25_unicycler__4_105 and bin_25_unicycler__4_106 | -
HMGCOASi: Hydroxymethylglutaryl CoA synthase (ir) | Acetoacetyl-CoA + Acetyl-CoA + H2O → CoA + H+ + Hydroxymethylglutaryl CoA C27H39N7O20P3S | cytosol | 2.3.3.10 | - | -